23974 (SBRG/Pseudomonas_putida_GEMs): Alternate Carbon and Nitrogen source, Dipeptide Metabolism
Organism: an organism or community that the file does not name
19 reactions and 5 genes.
The model file names no subsystems; reactions are grouped by the subsystem or pathway that their identifiers have in BiGG, VMH, KEGG or MetaCyc, so a group may be only a fragment of its pathway.

reaction | equation | compartment | EC | gene rule | PMID
1P2CBXLCYCL: 1 Pyrroline 2 carboxylate cyclation | 5-Amino-2-oxopentanoate ⇌ 1-Pyrroline-2-carboxylate + H2O + H+ | cytosol | - | PP_s0001 | -
AMPTASEAH: aminopeptidase Ala His | L alaninylhistidine + H2O → L-Alanine + L-Histidine | cytosol | 3.4.11.2 | PP_0980 or PP_2017 | -
AMPTASEAL: aminopeptidase Ala Leu | L alaninylleucine + H2O → L-Alanine + L-Leucine | cytosol | 3.4.11.2 | PP_0980 or PP_2017 | -
AMPTASEAT: aminopeptidase Ala Thr | L alaninylthreonine + H2O → L-Alanine + L-Threonine | cytosol | 3.4.11.2 | PP_0980 or PP_2017 | -
AMPTASEATRP: aminopeptidase Ala Trp | L alaninyltryptophan + H2O → L-Alanine + L-Tryptophan | cytosol | 3.4.11.2 | PP_0980 or PP_2017 | -
GLYGLYCNc: aminopeptidase Gly Gly | Glycylglycine + H2O → 2 Glycine | cytosol | 3.4.11.2 | PP_0980 or PP_2017 | -
AMPTASEGGLN: aminopeptidase Gly Gln | L glycinylglutamine + H2O → L-Glutamine + Glycine | cytosol | 3.4.11.2 | PP_0980 or PP_2017 | -
AMPTASEGGLU: aminopeptidase Gly Glu | L glycinylglutamate + H2O → L-Glutamate + Glycine | cytosol | 3.4.11.2 | PP_0980 or PP_2017 | -
AMPTASEGM: aminopeptidase Gly Met | L Glycinylmethionine + H2O → Glycine + L-Methionine | cytosol | 3.4.11.2 | PP_0980 or PP_2017 | -
GLYPHEHYc: aminopeptidase Gly Phe | Glycylphenylalanine + H2O → Glycine + L-Phenylalanine | cytosol | 3.4.11.2 | PP_2017 or PP_0980 | -
AMPTASEGS: aminopeptidase Gly Ser | L glycinylserine + H2O → Glycine + L-Serine | cytosol | 3.4.11.2 | PP_0980 or PP_2017 | -
AMPTASEHG: aminopeptidase His Gly | H2O + L histidinylglycine → Glycine + L-Histidine | cytosol | 3.4.11.2 | PP_0980 or PP_2017 | -
AMPTASEHH: aminopeptidase His His | H2O + L histidinylhistidine → 2 L-Histidine | cytosol | 3.4.11.2 | PP_0980 or PP_2017 | -
LEULEULAPc: aminopeptidase LeuLeu | H2O + Leucylleucine → 2 L-Leucine | cytosol | 3.4.11.2 | PP_0980 or PP_2017 | -
BALAMDAH: beta Alaninamide amidohydrolase | Beta Alaninamide + H2O → Beta-Alanine + Ammonium | cytosol | - | PP_3846 or PP_3844 | -
DALAALAD: beta alanine L alanine dipeptidase | Beta alanylL alanine + H2O → D-Alanine + L-Alanine | cytosol | - | PP_3844 | -
DALADALAD: beta alanine beta alanine dipeptidase | Beta alanyl beta alanine + H2O → 2 D-Alanine | cytosol | - | PP_3844 | -
DALAGLYD: beta alanine L glycine dipeptidase | Beta alanylL glycine + H2O → D-Alanine + Glycine | cytosol | - | PP_3844 | -
DALALEUD: beta alanine L leucine dipeptidase | Beta alanylL leucine + H2O → D-Alanine + L-Leucine | cytosol | - | PP_3844 | -

Genes: PP_s0001, PP_0980, PP_2017, PP_3846, PP_3844